One subsystem of EMBL GEMs Treponema vincentii F0403, a genome-scale metabolic model of Treponema vincentii F0403: 24 reactions and 23 genes.
The model file names no subsystems; reactions are grouped by the subsystem or pathway that their identifiers have in BiGG, VMH, KEGG or MetaCyc, so a group may be only a fragment of its pathway.

1. Enolase, EC 4.2.1.11
   D-Glycerate 2-phosphate <=> H2O + Phosphoenolpyruvate  (cytosol)
   Genes: eno [WP_016518453_1]

2. Pyruvate kinase, EC 2.7.1.40
   ADP + H+ + Phosphoenolpyruvate => ATP + Pyruvate  (cytosol)
   Genes: HMPREF1222_RS07960 [WP_016518978_1] or pyk [WP_016519295_1]

3. L-lactate dehydrogenase, EC 1.1.1.27
   L-Lactate + NAD+ <=> H+ + NADH + Pyruvate  (cytosol)
   Genes: HMPREF1222_RS05335 [WP_016518526_1]

4. Pyruvate-ferredoxin oxidoreductase, EC 1.2.7.1, 1.2.7.11
   CoA + Pyruvate + 2 Oxidized ferredoxin => Acetyl-CoA + CO2 + H+ + 2 Reduced ferredoxin  (cytosol)
   Genes: nifJ [WP_016519153_1]

5. Phosphoenolpyruvate synthase, EC 2.7.9.2
   ATP + H2O + Pyruvate => AMP + 2 H+ + Phosphoenolpyruvate + Phosphate  (cytosol)
   Genes: HMPREF1222_RS10340 [WP_016519355_1]

6. Glucose-1-phosphatase, EC 3.1.3.10
   D-Glucose 1-phosphate + H2O => D-Glucose + Phosphate  (periplasm)
   Genes: HMPREF1222_RS10435 [WP_006189169_1]

7. Glucose 6 phosphate isomerase, EC 5.3.1.9
   Beta D glucose 6 phosphate <=> D-Fructose 6-phosphate  (cytosol)
   Genes: HMPREF1222_RS01180 [WP_016517862_1]

8. Phosphofructokinase, EC 2.7.1.11
   ATP + D-Fructose 6-phosphate => ADP + D-Fructose 1,6-bisphosphate + H+  (cytosol)
   Genes: HMPREF1222_RS05070 [WP_016518488_1]

9. Fructose-bisphosphate aldolase, EC 4.1.2.13
   D-Fructose 1,6-bisphosphate <=> Dihydroxyacetone phosphate + Glyceraldehyde 3-phosphate  (cytosol)
   Genes: HMPREF1222_RS04345 [WP_016518376_1]

10. Triose-phosphate isomerase, EC 5.3.1.1
   Dihydroxyacetone phosphate <=> Glyceraldehyde 3-phosphate  (cytosol)
   Genes: tpiA [WP_016518131_1] or HMPREF1222_RS12305 [WP_016519659_1]

11. Glyceraldehyde-3-phosphate dehydrogenase, EC 1.2.1.59
   Glyceraldehyde 3-phosphate + NAD+ + Phosphate <=> 3-Phospho-D-glyceroyl phosphate + H+ + NADH  (cytosol)
   Genes: gap [WP_016519315_1]

12. Glyceraldehyde-3-phosphate dehydrogenase (NAD(P)+) (phosphorylating), EC 1.2.1.59
   3-Phospho-D-glyceroyl phosphate + H+ + NADPH => Glyceraldehyde 3-phosphate + NADP+ + Phosphate  (cytosol)
   Genes: gap [WP_016519315_1]

13. Phosphoglycerate kinase, EC 2.7.2.3
   3-Phospho-D-glycerate + ATP <=> 3-Phospho-D-glyceroyl phosphate + ADP  (cytosol)
   Genes: HMPREF1222_RS12305 [WP_016519659_1]

14. Fructose-bisphosphatase, EC 3.1.3.11
   D-Fructose 1,6-bisphosphate + H2O => D-Fructose 6-phosphate + Phosphate  (cytosol)
   Genes: HMPREF1222_RS06340 [WP_016518698_1]

15. Phosphofructokinase (ppi-dependent, EC 2.7.1.90
   D-Fructose 6-phosphate + Diphosphate => D-Fructose 1,6-bisphosphate + H+ + Phosphate  (cytosol)
   Genes: HMPREF1222_RS03605 [WP_016518245_1]

16. Glucose-6-phosphate isomerase, EC 5.3.1.9
   D-Glucose 6-phosphate <=> D-Fructose 6-phosphate  (cytosol)
   Genes: HMPREF1222_RS01180 [WP_016517862_1]

17. Hexokinase (D-glucose:ATP), EC 2.7.1.2
   ATP + D-Glucose => ADP + D-Glucose 6-phosphate + H+  (cytosol)

18. PEPCK re, EC 4.1.1.32
   GTP + Oxaloacetate => CO2 + GDP + Phosphoenolpyruvate  (cytosol)
   Genes: HMPREF1222_RS04010 [WP_016518318_1]

19. Phosphoglycerate mutase, EC 5.4.2.12
   D-Glycerate 2-phosphate <=> 3-Phospho-D-glycerate  (cytosol)
   Genes: gpmA [WP_006189209_1] or HMPREF1222_RS01605 [WP_016517931_1] or HMPREF1222_RS10035 [WP_016519308_1]

20. 1,4-alpha-glucan branching enzyme (glycogen -> bglycogen), EC 2.4.1.18
   Glycogen => Branching glycogen  (cytosol)

21. Glycogen phosphorylase, EC 2.4.1.1
   Branching glycogen + Phosphate => D-Glucose 1-phosphate  (cytosol)
   Genes: HMPREF1222_RS11955 [WP_016519598_1]

22. Glucose-1-phosphate adenylyltransferase, EC 2.7.7.27
   ATP + D-Glucose 1-phosphate + H+ => ADPglucose + Diphosphate  (cytosol)
   Genes: HMPREF1222_RS10435 [WP_006189169_1] or HMPREF1222_RS06980 [WP_081636901_1]

23. Glycogen synthase (ADPGlc), EC 2.4.1.21
   ADPglucose => ADP + Glycogen + H+  (cytosol)
   Genes: glgA [WP_016518302_1] or HMPREF1222_RS11765 [WP_016519570_1]

24. Glycogen phosphorylase
   Glycogen + Phosphate => D-Glucose 1-phosphate  (cytosol)
   Genes: HMPREF1222_RS11955 [WP_016519598_1]

Genes: eno, HMPREF1222_RS04345, HMPREF1222_RS06340, HMPREF1222_RS10435, HMPREF1222_RS01180, gap, HMPREF1222_RS11955, glgA, HMPREF1222_RS11765, HMPREF1222_RS06980, HMPREF1222_RS05335, HMPREF1222_RS04010, HMPREF1222_RS05070, HMPREF1222_RS03605, HMPREF1222_RS12305, gpmA, HMPREF1222_RS01605, HMPREF1222_RS10035, nifJ, HMPREF1222_RS10340, HMPREF1222_RS07960, pyk, tpiA

Subsystem: Glycolysis / Gluconeogenesis